One subsystem of bin_151 (msysbio/microbetag), a genome-scale metabolic model of an organism or community that the file does not name: 4 reactions and 2 genes.
The model file names no subsystems; reactions are grouped by the subsystem or pathway that their identifiers have in BiGG, VMH, KEGG or MetaCyc, so a group may be only a fragment of its pathway.

- D-Galactose 6-phosphate <-> D-Tagatose 6-phosphate in the cytosol. Galactose-6-phosphate isomerase, encoded by c_000000558539_350_1276__.
- CTP + D-Tagatose 6-phosphate -> CDP + H+ + D-Tagatose 1,6-biphosphate in the cytosol. CT6PT, encoded by c_000000126542_3227_4225__.
- D-Tagatose 6-phosphate + UTP -> H+ + D-Tagatose 1,6-biphosphate + UDP in the cytosol. UT6PT, encoded by c_000000126542_3227_4225__.
- H2O + Raffinose -> D-Galactose + Sucrose in the cytosol. Raffinose galactohydrolase (EC 3.2.1.22), no gene assigned.

Genes: c_000000126542_3227_4225__, c_000000558539_350_1276__

Subsystem: Galactose metabolism